Biosynthesis of unsaturated fatty acids in Borrelia hermsii (strain DAH)
Subsystem of Path2Models BMID000000140647, a genome-scale metabolic model of Borrelia hermsii (strain DAH). It holds 1 reaction and 2 genes.
The model assigns no subsystems; reactions are grouped by the KEGG pathway of their KEGG reaction, so a group may be only a fragment of its pathway. Arrows are two-way because the pipeline did not curate directions.

1. Palmitoyl-CoA hydrolase (MNXR1988_i), EC 3.1.2.2, 3.1.2.22
   H2O + palmitoyl-CoA ⇌ H(+) + palmitate + CoA  (intracellular)
   Genes: BH0137 or BH0593
   KEGG R01274